A KEGG organism pathway
Organism: Bacillus sp. S3 (Prokaryotes > Bacteria > Bacilli > Bacillus) (part 2 of 2)
Genes are placed on KEGG's reference pathway by orthology. The organism may not use every step.

Further reactions
  Glycolate <=> Glyoxylate. Glycolate + NADP+ <=> Glyoxylate + NADPH + H+ (R00465, EC 1.1.1.79). Catalysed by glyoxylate/hydroxypyruvate/2-ketogluconate reductase: FAY30_13470.
  Glycolate <=> Glyoxylate. Glycolate + Oxygen <=> Glyoxylate + Hydrogen peroxide (R00475, EC 1.1.3.15). Catalysed by glycolate dehydrogenase FAD-linked subunit: glcD (FAY30_21270); glycolate dehydrogenase iron-sulfur subunit: FAY30_21275.
  Glycolate <=> Glyoxylate. Glycolate + Acceptor <=> Glyoxylate + Reduced acceptor (R00476, EC 1.1.99.14). Catalysed by glycolate dehydrogenase FAD-linked subunit: glcD; glycolate dehydrogenase iron-sulfur subunit: FAY30_21275.
  Glycolate <=> Glyoxylate. Glycolate + NAD+ <=> Glyoxylate + NADH + H+ (R00717, EC 1.1.1.26). Catalysed by glyoxylate reductase: FAY30_22635.
  Succinate <=> Succinyl-CoA. Succinyl-CoA + Acetate <=> Acetyl-CoA + Succinate (R10343, EC 2.8.3.18). Catalysed by succinyl-CoA:acetate CoA-transferase: FAY30_02860.
  (S)-Malate <=> Glyoxylate. (S)-Malate + CoA <=> Acetyl-CoA + H2O + Glyoxylate (R00472, EC 2.3.3.9). Catalysed by malate synthase: aceB (FAY30_02090).
  Pyruvate <=> Phosphoenolpyruvate. ATP + Pyruvate <=> ADP + Phosphoenolpyruvate (R00200, EC 2.7.1.40). Catalysed by pyruvate kinase: pyk (FAY30_18300).
  Pyruvate <=> Acetyl-CoA. Pyruvate + CoA + NAD+ <=> Acetyl-CoA + CO2 + NADH + H+ (R00209, EC 1.2.1.104). Catalysed by pyruvate dehydrogenase E1 component subunit alpha: pdhA (FAY30_08375); pyruvate dehydrogenase E1 component subunit beta: FAY30_08380; dihydrolipoyl dehydrogenase: lpdA (FAY30_08390), lpdA (FAY30_16560), lpdA (FAY30_21140); pyruvate dehydrogenase E2 component (dihydrolipoyllysine-residue acetyltransferase): FAY30_08385, FAY30_21145.
  Pyruvate <=> Acetyl-CoA. Acetyl-CoA + Formate <=> CoA + Pyruvate (R00212, EC 2.3.1.54). Catalysed by formate C-acetyltransferase: pflB (FAY30_14970).
  Pyruvate + Succinate semialdehyde <=> 2,4-Dihydroxyhept-2-enedioate. Succinate semialdehyde + Pyruvate <=> 2,4-Dihydroxyhept-2-enedioate (R01647, EC 4.1.2.52). Catalysed by 4-hydroxy-2-oxoheptanedioate aldolase: FAY30_24185.
  (S)-3-Hydroxybutanoyl-CoA <=> Acetoacetyl-CoA. (S)-3-Hydroxybutanoyl-CoA + NADP+ <=> Acetoacetyl-CoA + NADPH + H+ (R01976, EC 1.1.1.157). Catalysed by 3-hydroxybutyryl-CoA dehydrogenase: FAY30_25135.
  L-Glutamate <=> L-Glutamine. 2 L-Glutamate + NADP+ <=> L-Glutamine + 2-Oxoglutarate + NADPH + H+ (R00114, EC 1.4.1.13). Catalysed by glutamate synthase (NADPH) large chain: FAY30_06425.
  L-Glutamate <=> 2-Oxoglutarate. L-Glutamate + NAD+ + H2O <=> 2-Oxoglutarate + Ammonia + NADH + H+ (R00243, EC 1.4.1.2, 1.4.1.3). Catalysed by glutamate dehydrogenase: FAY30_03795, FAY30_16105, FAY30_19625; glutamate dehydrogenase (NAD(P)+): FAY30_11905.
  2-Oxoglutarate <=> Succinyl-CoA. 2-Oxoglutarate + CoA + NAD+ <=> Succinyl-CoA + CO2 + NADH + H+ (R08549, EC 1.2.1.105). Catalysed by 2-oxoglutarate dehydrogenase E1 component: FAY30_15025; dihydrolipoyl dehydrogenase: lpdA; 2-oxoglutarate dehydrogenase E2 component (dihydrolipoamide succinyltransferase): odhB (FAY30_15020).
  4-Aminobutanoate <=> Succinate semialdehyde. 4-Aminobutanoate + 2-Oxoglutarate <=> Succinate semialdehyde + L-Glutamate (R01648, EC 2.6.1.19). Catalysed by 4-aminobutyrate aminotransferase: FAY30_12265.
  L-Glutamyl-tRNA(Glu) <=> (S)-4-Amino-5-oxopentanoate. L-Glutamyl-tRNA(Glu) + NADPH + H+ <=> (S)-4-Amino-5-oxopentanoate + tRNA(Glu) + NADP+ (R04109, EC 1.2.1.70). Catalysed by glutamyl-tRNA reductase: FAY30_17950.
  (S)-4-Amino-5-oxopentanoate <=> 5-Aminolevulinate. 5-Aminolevulinate <=> (S)-4-Amino-5-oxopentanoate (R02272, EC 5.4.3.8). Catalysed by glutamate-1-semialdehyde 2,1-aminomutase: FAY30_06430, hemL (FAY30_17925).
  5-Aminolevulinate <=> Porphobilinogen. 2 5-Aminolevulinate <=> Porphobilinogen + 2 H2O (R00036, EC 4.2.1.24). Catalysed by porphobilinogen synthase: hemB (FAY30_17930).
  Porphobilinogen <=> Hydroxymethylbilane. 4 Porphobilinogen + H2O <=> Hydroxymethylbilane + 4 Ammonia (R00084, EC 2.5.1.61). Catalysed by hydroxymethylbilane synthase: hemC (FAY30_17940).
  Hydroxymethylbilane <=> Uroporphyrinogen III. Hydroxymethylbilane <=> Uroporphyrinogen III + H2O (R03165, EC 4.2.1.75). Catalysed by uroporphyrinogen-III synthase: FAY30_17935; uroporphyrinogen III methyltransferase / synthase: cobA (FAY30_02070).
  Uroporphyrinogen III <=> Precorrin 2. 2 S-Adenosyl-L-methionine + Uroporphyrinogen III <=> 2 S-Adenosyl-L-homocysteine + Precorrin 2 (R03194, EC 2.1.1.107). Catalysed by uroporphyrin-III C-methyltransferase: cobA (FAY30_11400); uroporphyrinogen III methyltransferase / synthase: cobA.
  Isocitrate <=> Glyoxylate. Isocitrate <=> Succinate + Glyoxylate (R00479, EC 4.1.3.1). Catalysed by isocitrate/methylisocitrate lyase: aceA.
  3-Phospho-D-glycerate <=> 3-Phosphonooxypyruvate. 3-Phospho-D-glycerate + NAD+ <=> 3-Phosphonooxypyruvate + NADH + H+ (R01513, EC 1.1.1.95). Catalysed by D-3-phosphoglycerate dehydrogenase / 2-oxoglutarate reductase: FAY30_01185, FAY30_03840, FAY30_14035, FAY30_19285.
  Glycerone phosphate <=> Methylglyoxal. Glycerone phosphate <=> Methylglyoxal + Orthophosphate (R01016, EC 4.2.3.3). Catalysed by methylglyoxal synthase: mgsA (FAY30_15885).
  D-Ribose 5-phosphate <=> 5-Phospho-alpha-D-ribose 1-diphosphate. ATP + D-Ribose 5-phosphate <=> AMP + 5-Phospho-alpha-D-ribose 1-diphosphate (R01049, EC 2.7.6.1). Catalysed by ribose-phosphate pyrophosphokinase: FAY30_00295, FAY30_13685.
  Glutaryl-CoA <=> Glutaconyl-1-CoA. Glutaryl-CoA + Acceptor <=> Glutaconyl-1-CoA + Reduced acceptor (R05579, EC 1.3.99.32). Catalysed by glutaryl-CoA dehydrogenase (non-decarboxylating): FAY30_19300.
  D-Lysine <=> 6-Amino-2-oxohexanoate. D-Lysine + 2-Oxo acid <=> 6-Amino-2-oxohexanoate + D-Amino acid (R02851, EC 2.6.1.21). Catalysed by D-alanine transaminase: dat (FAY30_22530), dat (FAY30_22615).
  L-Serine <=> O-Acetyl-L-serine. L-Serine + Acetyl-CoA <=> O-Acetyl-L-serine + CoA (R00586, EC 2.3.1.30). Catalysed by serine O-acetyltransferase: cysE (FAY30_00525).
  Hydrogen sulfide + O-Acetyl-L-serine <=> Acetate + L-Cysteine. O-Acetyl-L-serine + Hydrogen sulfide <=> L-Cysteine + Acetate (R00897, EC 2.5.1.47). Catalysed by cysteine synthase: cysK (FAY30_00425), cysK (FAY30_12395).
  L-Serine <=> 5,10-Methylenetetrahydromethanopterin. L-Serine + 5,6,7,8-Tetrahydromethanopterin <=> 5,10-Methylenetetrahydromethanopterin + Glycine + H2O (R09099, EC 2.1.2.1). Catalysed by glycine hydroxymethyltransferase: FAY30_13645, FAY30_24980.
  2-Phospho-D-glycerate <=> 3-Phospho-D-glycerate (R01518, EC 5.4.2.12). Catalysed by 2,3-bisphosphoglycerate-independent phosphoglycerate mutase: FAY30_20250.
  alpha-D-Glucose 6-phosphate <=> beta-D-Fructose 6-phosphate (R02740, EC 5.3.1.9). Catalysed by glucose-6-phosphate isomerase: FAY30_19615.
  Homogentisate <=> 4-Maleylacetoacetate. Homogentisate + Oxygen <=> 4-Maleylacetoacetate (R02519, EC 1.13.11.5). Catalysed by homogentisate 1,2-dioxygenase: FAY30_14740.
  Formate <=> CO2. Formate + NAD+ <=> H+ + CO2 + NADH (R00519, EC 1.17.1.9). Catalysed by formate dehydrogenase major subunit: fdnG (FAY30_25315).
  4-Nitrophenol <=> 4-Nitrocatechol. 4-Nitrophenol + Oxygen + NADH + H+ <=> 4-Nitrocatechol + NAD+ + H2O (R03023, EC 1.14.13.29). Catalysed by 4-nitrophenol 2-monooxygenase / 4-nitrocatechol 4-monooxygenase, reductase component: FAY30_13530.
  2,3-Dihydroxytoluene <=> 2-Hydroxy-6-keto-2,4-heptadienoate. 2,3-Dihydroxytoluene + Oxygen <=> 2-Hydroxy-6-keto-2,4-heptadienoate (R04089, EC 1.13.11.2). Catalysed by catechol 2,3-dioxygenase: FAY30_11680; catechol 2,3-dioxygenase: FAY30_03115, FAY30_09750.
  Formaldehyde <=> Formate. Formaldehyde + NAD+ + H2O <=> Formate + NADH + H+ (R00604, EC 1.2.1.46). Catalysed by glutathione-independent formaldehyde dehydrogenase: fdhA (FAY30_11105).
  S-(Hydroxymethyl)glutathione <=> S-Formylglutathione. S-(Hydroxymethyl)glutathione + NAD+ <=> S-Formylglutathione + NADH + H+ (R06983, EC 1.1.1.284). Catalysed by S-(hydroxymethyl)glutathione dehydrogenase / alcohol dehydrogenase: FAY30_09870.
  D-Gluconic acid <=> 6-Phospho-D-gluconate. ATP + D-Gluconic acid <=> ADP + 6-Phospho-D-gluconate (R01737, EC 2.7.1.12). Catalysed by gluconokinase: FAY30_06710.
  D-Gluconic acid <=> 2-Keto-D-gluconic acid. D-Gluconic acid + NADP+ <=> 2-Keto-D-gluconic acid + NADPH + H+ (R01739, EC 1.1.1.215). Catalysed by glyoxylate/hydroxypyruvate/2-ketogluconate reductase: FAY30_13470.
  D-Gluconic acid <=> 2-Keto-D-gluconic acid. D-Gluconic acid + FAD <=> 2-Keto-D-gluconic acid + FADH2 (R01741, EC 1.1.99.3). Catalysed by gluconate 2-dehydrogenase alpha chain: FAY30_25460; gluconate 2-dehydrogenase gamma chain: FAY30_25465.
  2-Dehydro-3-deoxy-D-gluconate <=> (4S)-4,6-Dihydroxy-2,5-dioxohexanoate. 2-Dehydro-3-deoxy-D-gluconate + NAD+ <=> (4S)-4,6-Dihydroxy-2,5-dioxohexanoate + NADH + H+ (R01542, EC 1.1.1.127). Catalysed by 2-dehydro-3-deoxy-D-gluconate 5-dehydrogenase: kduD (FAY30_24020).
  L-Aspartate 4-semialdehyde <=> (2S,4S)-4-Hydroxy-2,3,4,5-tetrahydrodipicolinate. L-Aspartate 4-semialdehyde + Pyruvate <=> (2S,4S)-4-Hydroxy-2,3,4,5-tetrahydrodipicolinate + H2O (R10147, EC 4.3.3.7). Catalysed by 4-hydroxy-tetrahydrodipicolinate synthase: dapA (FAY30_09315), dapA (FAY30_13565), dapA (FAY30_23640).
  3-Hydroxypimeloyl-CoA <=> 3-Oxopimeloyl-CoA. 3-Hydroxypimeloyl-CoA + NAD+ <=> 3-Oxopimeloyl-CoA + NADH + H+ (R05305, EC 1.1.1.35). Catalysed by 3-hydroxyacyl-CoA dehydrogenase: FAY30_19920.
  3-Oxopimeloyl-CoA <=> Glutaryl-CoA. 3-Oxopimeloyl-CoA + CoA <=> Glutaryl-CoA + Acetyl-CoA (R05586, EC 2.3.1.16). Catalysed by acetyl-CoA acyltransferase: FAY30_05705, FAY30_19915.
  Xanthine <=> Urate. Xanthine + NAD+ + H2O <=> Urate + NADH + H+ (R02103, EC 1.17.1.4). Catalysed by xanthine dehydrogenase molybdenum-binding subunit: FAY30_10510, FAY30_10520, FAY30_22160.
  Urea <=> HCO3- + Ammonia. Urea + 2 H2O <=> HCO3- + 2 Ammonia (R13420, EC 3.5.1.5). Catalysed by urease subunit alpha: ureC (FAY30_09895), ureC (FAY30_26205); urease subunit beta: ureB (FAY30_09890), FAY30_26210; urease subunit gamma: FAY30_09885, FAY30_26215.
  Ammonia <=> L-Glutamine. ATP + L-Glutamate + Ammonia <=> ADP + Orthophosphate + L-Glutamine (R00253, EC 6.3.1.2). Catalysed by glutamine synthetase: glnA (FAY30_09605), FAY30_12290.
  Allantoate <=> (S)-Ureidoglycine. Allantoate + H2O <=> (S)-Ureidoglycine + Ammonia + CO2 (R02423, EC 3.5.3.9). Catalysed by allantoate deiminase: FAY30_13515.
  Acrylic acid <=> Acrylamide. Acrylic acid + Ammonia <=> Acrylamide + H2O (R05551, EC 3.5.1.4). Catalysed by amidase: FAY30_05770, FAY30_05915, FAY30_13940.
  3'-Phosphoadenylyl sulfate <=> Adenylyl sulfate. 3'-Phosphoadenylyl sulfate + H2O <=> Adenylyl sulfate + Orthophosphate (R00508, EC 3.1.3.7). Catalysed by bifunctional oligoribonuclease and PAP phosphatase NrnA: FAY30_18345.
  O-Succinyl-L-homoserine + Hydrogen sulfide <=> L-Homocysteine + Succinate (R01288, EC 2.5.1.48). Catalysed by cystathionine gamma-synthase: FAY30_19480.
  Thiosulfate <=> Sulfite. Thiosulfate + Cyanide ion <=> Sulfite + Thiocyanate (R01931, EC 2.8.1.1). Catalysed by thiosulfate/3-mercaptopyruvate sulfurtransferase: FAY30_15640.
  Carbamoyl phosphate <=> Ammonia + CO2. ATP + Ammonia + HCO3- <=> ADP + Carbamoyl phosphate + H2O (R00150, EC 2.7.2.2). Catalysed by carbamate kinase: arcC (FAY30_10125).
  D-Glucose 1-phosphate <=> UDP-glucose. UTP + D-Glucose 1-phosphate <=> Diphosphate + UDP-glucose (R00289, EC 2.7.7.9). Catalysed by UTP--glucose-1-phosphate uridylyltransferase: galU (FAY30_11250), galU (FAY30_20770), galU (FAY30_21115), galU (FAY30_24385).
  UDP-glucose <=> UDP-glucuronate. UDP-glucose + H2O + 2 NAD+ <=> UDP-glucuronate + 2 NADH + 2 H+ (R00286, EC 1.1.1.22). Catalysed by UDPglucose 6-dehydrogenase: FAY30_20980, FAY30_24310.
  Ethanol <=> Acetaldehyde. Ethanol + NAD+ <=> Acetaldehyde + NADH + H+ (R00754, EC 1.1.1.1). Catalysed by S-(hydroxymethyl)glutathione dehydrogenase / alcohol dehydrogenase: FAY30_09870; acetaldehyde dehydrogenase / alcohol dehydrogenase: adhE.
  D-Fructose 1-phosphate <=> Glycerone phosphate. D-Fructose 1-phosphate <=> Glycerone phosphate + D-Glyceraldehyde (R02568, EC 4.1.2.13). Catalysed by fructose-bisphosphate aldolase, class II: FAY30_25080.
  alpha-D-Glucose <=> beta-D-Glucose (R01602, EC 5.1.3.3). Catalysed by aldose 1-epimerase: FAY30_02970.
  beta-D-Glucose <=> beta-D-Glucose 6-phosphate. ATP + beta-D-Glucose <=> ADP + beta-D-Glucose 6-phosphate (R01600, EC 2.7.1.2). Catalysed by glucokinase: FAY30_03640, FAY30_16975, FAY30_22230.
  alpha-D-Glucose <=> alpha-D-Glucose 6-phosphate. ATP + alpha-D-Glucose <=> ADP + alpha-D-Glucose 6-phosphate (R01786, EC 2.7.1.2). Catalysed by glucokinase: FAY30_03640, FAY30_16975, FAY30_22230.
  D-Glucose 1-phosphate <=> alpha-D-Glucose 6-phosphate (R00959, EC 5.4.2.2). Catalysed by phosphoglucomutase: FAY30_06845.
  Butanal <=> Butanoyl-CoA. Butanal + CoA + NAD+ <=> Butanoyl-CoA + NADH + H+ (R01172, EC 1.2.1.10). Catalysed by acetaldehyde dehydrogenase (acetylating): FAY30_21545; acetaldehyde dehydrogenase / alcohol dehydrogenase: adhE.
  Butanoyl-CoA <=> Crotonoyl-CoA. Butanoyl-CoA + FAD <=> FADH2 + Crotonoyl-CoA (R01175, EC 1.3.8.1). Catalysed by butyryl-CoA dehydrogenase: FAY30_01145, FAY30_25125.
  myo-Inositol <=> 2,4,6/3,5-Pentahydroxycyclohexanone. myo-Inositol + NAD+ <=> 2,4,6/3,5-Pentahydroxycyclohexanone + NADH + H+ (R01183, EC 1.1.1.18). Catalysed by myo-inositol 2-dehydrogenase / D-chiro-inositol 1-dehydrogenase: FAY30_26865.
  3D-3,5/4-Trihydroxycyclohexane-1,2-dione <=> 5-Deoxy-D-glucuronate. 3D-3,5/4-Trihydroxycyclohexane-1,2-dione + H2O <=> 5-Deoxy-D-glucuronate (R08603, EC 3.7.1.22). Catalysed by 3D-(3,5/4)-trihydroxycyclohexane-1,2-dione acylhydrolase (decyclizing): iolD (FAY30_21785).
  5-Deoxy-D-glucuronate <=> 2-Deoxy-5-keto-D-gluconic acid (R08503, EC 5.3.1.30). Catalysed by 5-deoxy-glucuronate isomerase: iolB (FAY30_21795).
  2-Deoxy-5-keto-D-gluconic acid <=> 2-Deoxy-5-keto-D-gluconic acid 6-phosphate. 2-Deoxy-5-keto-D-gluconic acid + ATP <=> 2-Deoxy-5-keto-D-gluconic acid 6-phosphate + ADP (R05661, EC 2.7.1.92). Catalysed by 5-dehydro-2-deoxygluconokinase: iolC (FAY30_21790).
  2-Deoxy-5-keto-D-gluconic acid 6-phosphate <=> Glycerone phosphate. 2-Deoxy-5-keto-D-gluconic acid 6-phosphate <=> 3-Oxopropanoate + Glycerone phosphate (R05378, EC 4.1.2.29). Catalysed by 6-phospho-5-dehydro-2-deoxy-D-gluconate aldolase: fba (FAY30_21780).
  D-Glucuronate <=> D-Fructuronate (R01482, EC 5.3.1.12). Catalysed by glucuronate isomerase: uxaC.
  L-Homoserine <=> O-Phospho-L-homoserine. ATP + L-Homoserine <=> ADP + O-Phospho-L-homoserine (R01771, EC 2.7.1.39). Catalysed by homoserine kinase: FAY30_19270.
  O-Phospho-L-homoserine <=> L-Threonine. O-Phospho-L-homoserine + H2O <=> L-Threonine + Orthophosphate (R01466, EC 4.2.3.1). Catalysed by threonine synthase: FAY30_19275.
  L-Threonine <=> Glycine. L-Threonine <=> Glycine + Acetaldehyde (R00751, EC 4.1.2.48). Catalysed by threonine aldolase: FAY30_11495.
  L-Homoserine <=> L-Aspartate 4-semialdehyde. L-Homoserine + NAD+ <=> L-Aspartate 4-semialdehyde + NADH + H+ (R01773, EC 1.1.1.3). Catalysed by homoserine dehydrogenase: FAY30_06335, FAY30_19280.
  L-Homoserine <=> L-Aspartate 4-semialdehyde. L-Homoserine + NADP+ <=> L-Aspartate 4-semialdehyde + NADPH + H+ (R01775, EC 1.1.1.3). Catalysed by homoserine dehydrogenase: FAY30_06335, FAY30_19280.
  L-Homoserine <=> O-Succinyl-L-homoserine. Succinyl-CoA + L-Homoserine <=> CoA + O-Succinyl-L-homoserine (R01777, EC 2.3.1.46). Catalysed by homoserine O-succinyltransferase/O-acetyltransferase: metA (FAY30_15575).
  Pectate <=> 4-(4-Deoxy-alpha-D-gluc-4-enuronosyl)-D-galacturonate. Pectate <=> 4-(4-Deoxy-alpha-D-gluc-4-enuronosyl)-D-galacturonate + Pectate (R02361, EC 4.2.2.9). Catalysed by pectate disaccharide-lyase: FAY30_24085.
  (S)-Lactate <=> Pyruvate. (S)-Lactate + NAD+ <=> Pyruvate + NADH + H+ (R00703, EC 1.1.1.27). Catalysed by L-lactate dehydrogenase: FAY30_16995.
  (4R,7R)-4-Isopropenyl-7-methyl-2-oxo-oxepanone <=> (3R)-6-Hydroxy-3-isopropenyl-heptanoate. (4R,7R)-4-Isopropenyl-7-methyl-2-oxo-oxepanone + H2O <=> (3R)-6-Hydroxy-3-isopropenyl-heptanoate (R06390, EC 3.1.1.83). Catalysed by epsilon-lactone hydrolase: FAY30_11180.
  epsilon-Caprolactone <=> 6-Hydroxyhexanoic acid. epsilon-Caprolactone + H2O <=> 6-Hydroxyhexanoic acid (R03751, EC 3.1.1.83). Catalysed by epsilon-lactone hydrolase: FAY30_11180.
  4-Hydroxyphenylacetate <=> 3,4-Dihydroxyphenylacetate. 4-Hydroxyphenylacetate + Oxygen + NADH + H+ <=> 3,4-Dihydroxyphenylacetate + NAD+ + H2O (R02698, EC 1.14.14.9). Catalysed by 4-hydroxyphenylacetate 3-monooxygenase: hpaB (FAY30_12455), FAY30_13510, FAY30_13525.
  N-Succinyl-LL-2,6-diaminoheptanedioate <=> LL-2,6-Diaminoheptanedioate. N-Succinyl-LL-2,6-diaminoheptanedioate + H2O <=> Succinate + LL-2,6-Diaminoheptanedioate (R02734, EC 3.5.1.18). Catalysed by succinyl-diaminopimelate desuccinylase: FAY30_01650, pepV (FAY30_18665), FAY30_22045.
  LL-2,6-Diaminoheptanedioate <=> meso-2,6-Diaminoheptanedioate (R02735, EC 5.1.1.7). Catalysed by diaminopimelate epimerase: FAY30_15135.
  meso-2,6-Diaminoheptanedioate <=> L-Lysine. meso-2,6-Diaminoheptanedioate <=> L-Lysine + CO2 (R00451, EC 4.1.1.20). Catalysed by diaminopimelate decarboxylase: lysA (FAY30_16285).
  L-Fuculose 1-phosphate <=> (S)-Lactaldehyde + Glycerone phosphate. L-Fuculose 1-phosphate <=> Glycerone phosphate + (S)-Lactaldehyde (R02262, EC 4.1.2.17). Catalysed by L-fuculose-phosphate aldolase: FAY30_12985.
  D-Fructose <=> D-Fructose 1-phosphate. Protein N(pi)-phospho-L-histidine + D-Fructose <=> Protein histidine + D-Fructose 1-phosphate (R03232, EC 2.7.1.202). Catalysed by fructose PTS system EIIBC or EIIC component: FAY30_15075.
  D-Allose 6-phosphate <=> D-Allulose 6-phosphate (R09030, EC 5.3.1.6). Catalysed by ribose 5-phosphate isomerase B: FAY30_13295, rpiB.
  3-Hydroxy-3-(4-methylpent-3-en-1-yl)glutaryl-CoA <=> 7-Methyl-3-oxo-6-octenoyl-CoA. 3-Hydroxy-3-(4-methylpent-3-en-1-yl)glutaryl-CoA <=> 7-Methyl-3-oxo-6-octenoyl-CoA + Acetate (R08090, EC 4.1.3.4). Catalysed by hydroxymethylglutaryl-CoA lyase: FAY30_16410.
  7-Methyl-3-oxo-6-octenoyl-CoA <=> 5-Methylhex-4-enoyl-CoA + Acetyl-CoA. 7-Methyl-3-oxo-6-octenoyl-CoA + CoA <=> 5-Methylhex-4-enoyl-CoA + Acetyl-CoA (R08091, EC 2.3.1.16). Catalysed by acetyl-CoA acyltransferase: FAY30_05705, FAY30_19915.
  5-Methyl-3-oxo-4-hexenoyl-CoA <=> 3-Methylcrotonyl-CoA. 5-Methyl-3-oxo-4-hexenoyl-CoA + CoA <=> 3-Methylcrotonyl-CoA + Acetyl-CoA (R08095, EC 2.3.1.16). Catalysed by acetyl-CoA acyltransferase: FAY30_05705, FAY30_19915.
  O-Phospho-L-serine <=> 3-Phosphonooxypyruvate. O-Phospho-L-serine + 2-Oxoglutarate <=> 3-Phosphonooxypyruvate + L-Glutamate (R04173, EC 2.6.1.52). Catalysed by phosphoserine aminotransferase: serC (FAY30_14130).
  2,3,4,5-Tetrahydrodipicolinate <=> (2S,4S)-4-Hydroxy-2,3,4,5-tetrahydrodipicolinate. 2,3,4,5-Tetrahydrodipicolinate + NAD+ + H2O <=> (2S,4S)-4-Hydroxy-2,3,4,5-tetrahydrodipicolinate + NADH + H+ (R04198, EC 1.17.1.8). Catalysed by 4-hydroxy-tetrahydrodipicolinate reductase: FAY30_15890.
  2,3,4,5-Tetrahydrodipicolinate <=> (2S,4S)-4-Hydroxy-2,3,4,5-tetrahydrodipicolinate. 2,3,4,5-Tetrahydrodipicolinate + NADP+ + H2O <=> (2S,4S)-4-Hydroxy-2,3,4,5-tetrahydrodipicolinate + NADPH + H+ (R04199, EC 1.17.1.8). Catalysed by 4-hydroxy-tetrahydrodipicolinate reductase: FAY30_15890.
  N-Succinyl-LL-2,6-diaminoheptanedioate <=> N-Succinyl-2-L-amino-6-oxoheptanedioate. N-Succinyl-LL-2,6-diaminoheptanedioate + 2-Oxoglutarate <=> N-Succinyl-2-L-amino-6-oxoheptanedioate + L-Glutamate (R04475, EC 2.6.1.17). Catalysed by acetylornithine/N-succinyldiaminopimelate aminotransferase: FAY30_06270.
  3-Sulfocatechol <=> 2-Hydroxymuconate. 3-Sulfocatechol + Oxygen + H2O <=> 2-Hydroxymuconate + Sulfite (R07795, EC 1.13.11.2). Catalysed by catechol 2,3-dioxygenase: FAY30_11680; catechol 2,3-dioxygenase: FAY30_03115, FAY30_09750.
  Chloroacetaldehyde <=> Chloroacetic acid. Chloroacetaldehyde + NAD+ + H2O <=> Chloroacetic acid + NADH + H+ (R05286, EC 1.2.1.3). Catalysed by aldehyde dehydrogenase (NAD+): FAY30_13120, FAY30_23635.
  trans-3-Chloro-2-propene-1-ol <=> trans-3-Chloroallyl aldehyde. trans-3-Chloro-2-propene-1-ol + NAD+ <=> trans-3-Chloroallyl aldehyde + NADH + H+ (R05233, EC 1.1.1.1). Catalysed by S-(hydroxymethyl)glutathione dehydrogenase / alcohol dehydrogenase: FAY30_09870; acetaldehyde dehydrogenase / alcohol dehydrogenase: adhE.
  trans-3-Chloroallyl aldehyde <=> trans-3-Chloroacrylic acid. trans-3-Chloroallyl aldehyde + H2O <=> trans-3-Chloroacrylic acid + 2 H+ (R05237, EC 1.2.1.3). Catalysed by aldehyde dehydrogenase (NAD+): FAY30_13120, FAY30_23635.
  cis-3-Chloro-2-propene-1-ol <=> cis-3-Chloroallyl aldehyde. cis-3-Chloro-2-propene-1-ol + NAD+ <=> cis-3-Chloroallyl aldehyde + NADH + H+ (R05234, EC 1.1.1.1). Catalysed by S-(hydroxymethyl)glutathione dehydrogenase / alcohol dehydrogenase: FAY30_09870; acetaldehyde dehydrogenase / alcohol dehydrogenase: adhE.
  cis-3-Chloroallyl aldehyde <=> cis-3-Chloroacrylic acid. cis-3-Chloroallyl aldehyde + H2O <=> cis-3-Chloroacrylic acid + 2 H+ (R05238, EC 1.2.1.3). Catalysed by aldehyde dehydrogenase (NAD+): FAY30_13120, FAY30_23635.
  4-Hydroxyphthalate <=> 3-Hydroxybenzoate. 4-Hydroxyphthalate <=> 3-Hydroxybenzoate + CO2 (R05375, EC 4.1.1.55). Catalysed by 4,5-dihydroxyphthalate decarboxylase: FAY30_04565.
  3-Vinylcatechol <=> 2-Hydroxy-6-oxoocta-2,4,7-trienoate. 3-Vinylcatechol + Oxygen <=> 2-Hydroxy-6-oxoocta-2,4,7-trienoate (R05404, EC 1.13.11.2). Catalysed by catechol 2,3-dioxygenase: FAY30_11680; catechol 2,3-dioxygenase: FAY30_03115, FAY30_09750.
  Benzoylacetyl-CoA <=> Benzoyl-CoA. Benzoylacetyl-CoA + CoA <=> Benzoyl-CoA + Acetyl-CoA (R05506, EC 2.3.1.16). Catalysed by acetyl-CoA acyltransferase: FAY30_05705, FAY30_19915.
  4-Chlorocatechol <=> 5-Chloro-2-hydroxymuconic semialdehyde. 4-Chlorocatechol + Oxygen <=> 5-Chloro-2-hydroxymuconic semialdehyde (R05406, EC 1.13.11.2). Catalysed by catechol 2,3-dioxygenase: FAY30_11680; catechol 2,3-dioxygenase: FAY30_03115, FAY30_09750.
  (4S,7R)-4-Isopropenyl-7-methyl-2-oxo-oxepanone <=> (3S)-6-Hydroxy-3-isopropenyl-heptanoate. (4S,7R)-4-Isopropenyl-7-methyl-2-oxo-oxepanone + H2O <=> (3S)-6-Hydroxy-3-isopropenyl-heptanoate (R06392, EC 3.1.1.83). Catalysed by epsilon-lactone hydrolase: FAY30_11180.
  1-Hydroxymethylnaphthalene <=> 1-Naphthaldehyde. 1-Hydroxymethylnaphthalene + NAD+ <=> 1-Naphthaldehyde + NADH + H+ (R06917, EC 1.1.1.1). Catalysed by S-(hydroxymethyl)glutathione dehydrogenase / alcohol dehydrogenase: FAY30_09870; acetaldehyde dehydrogenase / alcohol dehydrogenase: adhE.
  (2-Naphthyl)methanol <=> 2-Naphthaldehyde. (2-Naphthyl)methanol + NAD+ <=> 2-Naphthaldehyde + NADH + H+ (R06927, EC 1.1.1.1). Catalysed by S-(hydroxymethyl)glutathione dehydrogenase / alcohol dehydrogenase: FAY30_09870; acetaldehyde dehydrogenase / alcohol dehydrogenase: adhE.
  2-Phenylacetamide <=> Phenylacetic acid. 2-Phenylacetamide + H2O <=> Phenylacetic acid + Ammonia (R02540, EC 3.5.1.4). Catalysed by amidase: FAY30_05770, FAY30_05915, FAY30_13940.
  Phenylacetonitrile <=> Phenylacetic acid. Phenylacetonitrile + 2 H2O <=> Phenylacetic acid + Ammonia (R07855, EC 3.5.5.1). Catalysed by nitrilase: FAY30_09500.
  3-Hydroxy-5-oxohexanoate <=> 3-Hydroxy-5-oxohexanoyl-CoA. 3-Hydroxy-5-oxohexanoate + Acetyl-CoA <=> 3-Hydroxy-5-oxohexanoyl-CoA + Acetate (R07832, EC 2.8.3.8). Catalysed by acetate CoA/acetoacetate CoA-transferase alpha subunit: atoD (FAY30_03040), FAY30_15300; acetate CoA/acetoacetate CoA-transferase beta subunit: FAY30_03045, FAY30_15295.
  Benzonitrile <=> Benzoate. Benzonitrile + 2 H2O <=> Benzoate + Ammonia (R05591, EC 3.5.5.1). Catalysed by nitrilase: FAY30_09500.
  Benzamide <=> Benzoate. Benzamide + H2O <=> Benzoate + Ammonia (R05590, EC 3.5.1.4). Catalysed by amidase: FAY30_05770, FAY30_05915, FAY30_13940.
  2,4-Diamino-6-nitrotoluene <=> 2,4-Diamino-6-hydroxylaminotoluene (R08034, EC 1.12.99.6, 1.2.7.1). Catalysed by pyruvate ferredoxin oxidoreductase alpha subunit: FAY30_08100, FAY30_13635; pyruvate ferredoxin oxidoreductase gamma subunit: FAY30_08095, FAY30_13630; hydrogenase large subunit: FAY30_15435; hydrogenase small subunit: FAY30_13430, FAY30_15440.
  L-Fucono-1,5-lactone <=> L-Fuconate. L-Fucono-1,5-lactone + H2O <=> L-Fuconate (R10689, EC 3.1.1.120). Catalysed by L-fucono-1,5-lactonase: FAY30_26765.
  1D-chiro-Inositol <=> 1-Keto-D-chiro-inositol. 1D-chiro-Inositol + NAD+ <=> 1-Keto-D-chiro-inositol + NADH + H+ (R09951, EC 1.1.1.369). Catalysed by myo-inositol 2-dehydrogenase / D-chiro-inositol 1-dehydrogenase: FAY30_26865.
  3,24-Dioxocholest-4-en-26-oyl-CoA <=> 3-Oxochol-4-en-24-oyl-CoA. 3,24-Dioxocholest-4-en-26-oyl-CoA + CoA <=> 3-Oxochol-4-en-24-oyl-CoA + Propanoyl-CoA (R13467, EC 2.3.1.16). Catalysed by acetyl-CoA acyltransferase: FAY30_05705, FAY30_19915.
  3,22-Dioxochol-4-en-24-oyl-CoA <=> 3-Oxopregnene-20-carboxyl-CoA. 3,22-Dioxochol-4-en-24-oyl-CoA + CoA <=> 3-Oxopregnene-20-carboxyl-CoA + Acetyl-CoA (R13471, EC 2.3.1.16). Catalysed by acetyl-CoA acyltransferase: FAY30_05705, FAY30_19915.
  3-[(3aS,4S,5R,7aS)-5-Hydroxy-7a-methyl-1-oxooctahydro-1H-inden-4-yl]-3-oxopropanoyl-CoA <=> (3aS,4S,5R,7aS)-5-Hydroxy-7a-methyl-1-oxooctahydro-1H-indene-4-carboxyl-CoA + Acetyl-CoA. 3-[(3aS,4S,5R,7aS)-5-Hydroxy-7a-methyl-1-oxooctahydro-1H-inden-4-yl]-3-oxopropanoyl-CoA + CoA <=> (3aS,4S,5R,7aS)-5-Hydroxy-7a-methyl-1-oxooctahydro-1H-indene-4-carboxyl-CoA + Acetyl-CoA (R13479, EC 2.3.1.16). Catalysed by acetyl-CoA acyltransferase: FAY30_05705, FAY30_19915.
  9-Carboxy-6-methyl-3,7-dioxononanoyl-CoA <=> 7-Carboxy-4-methyl-5-oxoheptanoyl-CoA. 9-Carboxy-6-methyl-3,7-dioxononanoyl-CoA + CoA <=> 7-Carboxy-4-methyl-5-oxoheptanoyl-CoA + Acetyl-CoA (R13483, EC 2.3.1.16). Catalysed by acetyl-CoA acyltransferase: FAY30_05705, FAY30_19915.

Other genes on the map
  FAY30_05715: CoA transferase [K01796; EC 5.1.99.4]
  kduI (FAY30_24025): 5-dehydro-4-deoxy-D-glucuronate isomerase [K01815; EC 5.3.1.17]
  FAY30_26735: fucose isomerase [K02431; EC 5.1.3.29]

The pathway described above: Microbial metabolism in diverse environments - Bacillus sp. S3
KEGG pathway baca01120

Modules complete in this genome
  Formaldehyde assimilation, ribulose monophosphate pathway (M00345)
  Pentose phosphate pathway, non-oxidative phase, fructose-6P => ribose-5P (M00007)
  Assimilatory sulfate reduction, sulfate => H2S (M00176)
  Assimilatory nitrate reduction, nitrate => ammonia (M00531)
  Dissimilatory nitrate reduction, nitrate => ammonia (M00530)
  Galacturonate degradation, bacteria, galacturonate => pyruvate + glyceraldehyde-3P (M00631)
  Phosphate acetyltransferase-acetate kinase pathway, acetyl-CoA => acetate (M00579)
  Pentose phosphate pathway, archaea, fructose-6P => ribose-5P (M00580)
  CAM (Crassulacean acid metabolism), dark (M00168)
